C_symbiosum (DriesClose/Validation-PaRMMoSaHN): androstenedione degradation
Organism: an organism or community that the file does not name
39 reactions and 7 genes.

- CoA + 3-Oxoadipyl-CoA -> Acetyl-CoA + Succinyl-CoA in the cytosol. Succinyl-CoA:acetyl-CoA C-acyltransferase (EC 2.3.1.9, 2.3.1.16), encoded by NOEMGP_10645 or NOEMGP_14215 or NOEMGP_15040.
- Acetyl-CoA + Propionyl-CoA <-> CoA + 2-Methylacetoacetyl-CoA in the cytosol. acetyl-CoA:propanoyl-CoA 2-C-acetyltransferase (EC 2.3.1.9, 2.3.1.16), encoded by NOEMGP_10645 or NOEMGP_14215 or NOEMGP_15040.
- Acetyl-CoA + Butyryl-CoA <-> CoA + 3-Oxohexanoyl-CoA in the cytosol. butanoyl-CoA:acetyl-CoA C-butanoyltransferase (EC 2.3.1.9, 2.3.1.16), encoded by NOEMGP_10645 or NOEMGP_14215 or NOEMGP_15040.
- NAD + (S)-Hydroxyhexanoyl-CoA <-> H+ + NADH + 3-Oxohexanoyl-CoA in the cytosol. (S)-Hydroxyhexanoyl-CoA:NAD+ oxidoreductase (EC 1.1.1.35), encoded by NOEMGP_10635 or NOEMGP_14205 or NOEMGP_15045.
- Acetyl-CoA + Octanoyl-CoA <-> CoA + 3-Oxodecanoyl-CoA in the cytosol. Octanoyl-CoA:acetyl-CoA C-acyltransferase (EC 2.3.1.9, 2.3.1.16), encoded by NOEMGP_10645 or NOEMGP_14215 or NOEMGP_15040.
- NAD + (S)-Hydroxydecanoyl-CoA <-> H+ + NADH + 3-Oxodecanoyl-CoA in the cytosol. (S)-Hydroxydecanoyl-CoA:NAD+ oxidoreductase (EC 1.1.1.35), encoded by NOEMGP_10635 or NOEMGP_14205 or NOEMGP_15045.
- Acetyl-CoA + Myristoyl-CoA <-> CoA + 3-Oxopalmitoyl-CoA in the cytosol. myristoyl-CoA:acetylCoA C-myristoyltransferase (EC 2.3.1.9, 2.3.1.16), encoded by NOEMGP_10645 or NOEMGP_14215 or NOEMGP_15040.
- NAD + (S)-3-Hydroxyhexadecanoyl-CoA <-> H+ + NADH + 3-Oxopalmitoyl-CoA in the cytosol. (S)-3-Hydroxyhexadecanoyl-CoA:NAD+ oxidoreductase (EC 1.1.1.35), encoded by NOEMGP_10635 or NOEMGP_14205 or NOEMGP_15045.
- Acetyl-CoA + Decanoyl-CoA <-> CoA + 3-Oxododecanoyl-CoA in the cytosol. Decanoyl-CoA:acetyl-CoA C-acyltransferase (EC 2.3.1.9, 2.3.1.16), encoded by NOEMGP_10645 or NOEMGP_14215 or NOEMGP_15040.
- NAD + (S)-3-Hydroxydodecanoyl-CoA <-> H+ + NADH + 3-Oxododecanoyl-CoA in the cytosol. (S)-3-Hydroxydodecanoyl-CoA:NAD+ oxidoreductase (EC 1.1.1.35), encoded by NOEMGP_10635 or NOEMGP_14205 or NOEMGP_15045.
- Acetyl-CoA + Hexanoyl-CoA <-> CoA + 3-Oxooctanoyl-CoA in the cytosol. Hexanoyl-CoA:acetyl-CoA C-acyltransferase (EC 2.3.1.9, 2.3.1.16), encoded by NOEMGP_10645 or NOEMGP_14215 or NOEMGP_15040.
- NAD + (S)-Hydroxyoctanoyl-CoA <-> H+ + NADH + 3-Oxooctanoyl-CoA in the cytosol. (S)-Hydroxyoctanoyl-CoA:NAD+ oxidoreductase (EC 1.1.1.35), encoded by NOEMGP_10635 or NOEMGP_14205 or NOEMGP_15045.
- CoA + Benzoyl acetyl-CoA <-> H+ + Acetyl-CoA + Benzoyl-CoA in the cytosol. rxn03796 (EC 2.3.1.9, 2.3.1.16), encoded by NOEMGP_10645 or NOEMGP_14215 or NOEMGP_15040.
- Acetyl-CoA + Acyl-CoA <-> CoA + 3-Oxoacyl-CoA in the cytosol. Acyl-CoA:acetyl-CoA C-acyltransferase (EC 2.3.1.9, 2.3.1.16), encoded by NOEMGP_10645 or NOEMGP_14215 or NOEMGP_15040.
- NAD + (S)-3-Hydroxyacyl-CoA <-> H+ + NADH + 3-Oxoacyl-CoA in the cytosol. (3S)-3-Hydroxyacyl-CoA:NAD+ oxidoreductase (EC 1.1.1.35), encoded by NOEMGP_10635 or NOEMGP_14205 or NOEMGP_15045.
- Acetyl-CoA + Lauroyl-CoA <-> CoA + 3-Oxotetradecanoyl-CoA in the cytosol. Lauroyl-CoA:acetyl-CoA C-acyltransferase (EC 2.3.1.9, 2.3.1.16), encoded by NOEMGP_10645 or NOEMGP_14215 or NOEMGP_15040.
- H+ + NADH + 3-Oxotetradecanoyl-CoA -> NAD + (S)-3-Hydroxytetradecanoyl-CoA in the cytosol. (S)-3-Hydroxytetradecanoyl-CoA:NAD+ oxidoreductase (EC 1.1.1.35), encoded by NOEMGP_10635 or NOEMGP_14205 or NOEMGP_15045.
- Acetyl-CoA + OPC6-CoA <-> CoA + 3-Oxo-OPC8-CoA in the cytosol. rxn07681 (EC 2.3.1.9, 2.3.1.16), encoded by NOEMGP_10645 or NOEMGP_14215 or NOEMGP_15040.
- NAD + 3-Hydroxy-OPC8-CoA <-> H+ + NADH + 3-Oxo-OPC8-CoA in the cytosol. rxn07680 (EC 1.1.1.35), encoded by NOEMGP_10635 or NOEMGP_14205 or NOEMGP_15045.
- Acetyl-CoA + OPC4-CoA <-> CoA + 3-Oxo-OPC6-CoA in the cytosol. rxn07685 (EC 2.3.1.9, 2.3.1.16), encoded by NOEMGP_10645 or NOEMGP_14215 or NOEMGP_15040.
- NAD + 3-Hydroxy-OPC6-CoA <-> H+ + NADH + 3-Oxo-OPC6-CoA in the cytosol. rxn07684 (EC 1.1.1.35), encoded by NOEMGP_10635 or NOEMGP_14205 or NOEMGP_15045.
- Acetyl-CoA + (+)-7-Isojasmonic acid CoA <-> CoA + 3-Oxo-OPC4-CoA in the cytosol. rxn07689 (EC 2.3.1.9, 2.3.1.16), encoded by NOEMGP_10645 or NOEMGP_14215 or NOEMGP_15040.
- NAD + 3-Hydroxy-OPC4-CoA <-> H+ + NADH + 3-Oxo-OPC4-CoA in the cytosol. rxn07688 (EC 1.1.1.35), encoded by NOEMGP_10635 or NOEMGP_14205 or NOEMGP_15045.
- Acetyl-CoA + (4Z,7Z,10Z,13Z,16Z,19Z)-Docosahexaenoyl-CoA <-> CoA + (6Z,9Z,12Z,15Z,18Z,21Z)-3-Oxotetracosahexa-6,9,12,15,18,21-enoyl-CoA in the cytosol. rxn07727 (EC 2.3.1.9, 2.3.1.16), encoded by NOEMGP_10645 or NOEMGP_14215 or NOEMGP_15040.
- Acetyl-CoA + (4Z,7Z,10Z,13Z,16Z)-Docosapentaenoyl-CoA <-> CoA + (6Z,9Z,12Z,15Z,18Z)-3-Oxotetracosapenta-6,9,12,15,18-enoyl-CoA in the cytosol. rxn07743 (EC 2.3.1.9, 2.3.1.16), encoded by NOEMGP_10645 or NOEMGP_14215 or NOEMGP_15040.
- CoA + 7-Methyl-3-oxo-6-octenoyl-CoA <-> Acetyl-CoA + 5-Methylhex-4-enoyl-CoA in the cytosol. 7-methyl-3-oxo-6-octenoyl-CoA:acetyl-CoA C-acyltransferase (EC 2.3.1.9, 2.3.1.16), encoded by NOEMGP_10645 or NOEMGP_14215 or NOEMGP_15040.
- CoA + 5-Methyl-3-oxo-4-hexenoyl-CoA <-> H+ + Acetyl-CoA + Dimethylacryloyl-CoA in the cytosol. 3-methylcrotonyl-CoA:acetyl-CoA C-acyltransferase (EC 2.3.1.9, 2.3.1.16), encoded by NOEMGP_10645 or NOEMGP_14215 or NOEMGP_15040.
- NAD + (S)-3-Hydroxybutyryl-CoA <-> H+ + NADH + Acetoacetyl-CoA in the cytosol. (S)-3-Hydroxybutanoyl-CoA:NAD+ oxidoreductase (EC 1.1.1.35), encoded by NOEMGP_10635 or NOEMGP_14205 or NOEMGP_15045.
- NAD + 3alpha,7alpha,24-Trihydroxy-5beta-cholestanoyl-CoA <-> H+ + NADH + 3alpha,7alpha-Dihydroxy-5beta-24-oxocholestanoyl-CoA in the cytosol. 3alpha,7alpha,24-trihydroxy-5beta-cholestanoyl-CoA:NAD+ oxidoreductase (EC 1.1.1.35), encoded by NOEMGP_10635 or NOEMGP_14205 or NOEMGP_15045.
- CoA + 3alpha,7alpha-Dihydroxy-5beta-24-oxocholestanoyl-CoA -> Propionyl-CoA + Chenodeoxyglycocholoyl-CoA in the cytosol. acetyl-CoA C-acyltransferase, putative / 3-ketoacyl-CoA thiolase, putative (EC 2.3.1.9, 2.3.1.16), encoded by NOEMGP_10645 or NOEMGP_14215 or NOEMGP_15040.
- NAD + CoA + Propanal <-> H+ + NADH + Propionyl-CoA in the cytosol. propanal:NAD+ oxidoreductase (CoA-acylating) (EC 1.2.1.87), encoded by NOEMGP_12045.
- NAD + 3alpha,7alpha,12alpha,24-Tetrahydroxy-5beta-cholestanoyl-CoA <-> H+ + NADH + 3alpha,7alpha,12alpha-Trihydroxy-5beta-24-oxocholestanoyl-CoA in the cytosol. 3alpha,7alpha,12alpha,24-tetrahydroxy-5beta-cholestanoyl-CoA:NAD+ oxidoreductase (EC 1.1.1.35), encoded by NOEMGP_10635 or NOEMGP_14205 or NOEMGP_15045.
- NAD + (24R,25R)-3alpha,7alpha,12alpha,24-Tetrahydroxy-5beta-cholestan-26- oyl-CoA <-> H+ + NADH + 3alpha,7alpha,12alpha-Trihydroxy-5beta-24-oxocholestanoyl-CoA in the cytosol. 3alpha,7alpha,12alpha,24-tetrahydroxy-5beta-cholestanoyl-CoA:NAD+ oxidoreductase (EC 1.1.1.35), encoded by NOEMGP_10635 or NOEMGP_14205 or NOEMGP_15045.
- NAD + (Hydroxymethylphenyl)succinyl-CoA <-> H+ + NADH + Benzoylsuccinyl-CoA in the cytosol. (3S)-3-Hydroxyacyl-CoA:NAD+ oxidoreductase (EC 1.1.1.35), encoded by NOEMGP_10635 or NOEMGP_14205 or NOEMGP_15045.
- H+ + NADH + 3-Oxoadipyl-CoA -> NAD + (3S)-3-Hydroxyadipyl-CoA in the cytosol. (S)-3-hydroxyacyl-CoA:NAD+ oxidoreductase (EC 1.1.1.35), encoded by NOEMGP_10635 or NOEMGP_14205 or NOEMGP_15045.
- NAD + 3-Hydroxy-5-methylhex-4-enoyl-CoA <-> H+ + NADH + 5-Methyl-3-oxo-4-hexenoyl-CoA in the cytosol. 3-hydroxy-5-methylhex-4-enoyl-CoA:NAD+ oxidoreductase (EC 1.1.1.35), encoded by NOEMGP_10635 or NOEMGP_14205 or NOEMGP_15045.
- NAD + (S)-3-Hydroxyoctadecanoyl-CoA -> H+ + NADH + 3-Oxostearoyl-CoA in the cytosol. 3-hydroxyacyl-CoA dehydrogenase (3-oxooctadecanoyl-CoA) (EC 1.1.1.35), encoded by NOEMGP_10635 or NOEMGP_14205 or NOEMGP_15045.
- CoA + 3-Oxostearoyl-CoA -> H+ + Acetyl-CoA + Palmitoyl-CoA in the cytosol. 3-ketoacyl-CoA thiolase (EC 2.3.1.9, 2.3.1.16), encoded by NOEMGP_10645 or NOEMGP_14215 or NOEMGP_15040.
- NAD + (2R)-3-hydroxy-2-methylpropanoate <-> H+ + NADH + (2S)-2-methyl-3-oxopropanoate in the cytosol. 3-Hydroxy-2-methylpropanoate:NAD+ oxidoreductase (EC 1.1.1.35), encoded by NOEMGP_10635 or NOEMGP_14205 or NOEMGP_15045.

Genes: NOEMGP_10645, NOEMGP_14215, NOEMGP_15040, NOEMGP_10635, NOEMGP_14205, NOEMGP_15045, NOEMGP_12045